A KEGG organism pathway
Organism: Actinomyces sp. zg-332 (Prokaryotes > Bacteria > Actinomycetota > Actinomyces)
The steps and any description are KEGG's general ones. This genome's genes are matched to them by orthology.

Reactions:
Hexadecanoic acid => Palmitoyl-CoA. ATP + Hexadecanoic acid + CoA <=> AMP + Palmitoyl-CoA + Diphosphate (R01280, EC 6.2.1.3). Catalysed by long-chain-fatty-acid---CoA ligase: HCQ94_02285.

The pathway described above: Fatty acid metabolism - Actinomyces sp. zg-332
KEGG pathway actm01212
Class: Pathway map

Modules complete in this genome:
beta-Oxidation, acyl-CoA synthesis (M00086)
